glycolysis IV (plant cytosol) in an organism or community that the file does not name
Subsystem of Cecum.out.p_ctg.gfa.seq.fa.len.linear.fa.bin.852 (ParkinsonLab/ChickenGIT_modeling), a genome-scale metabolic model of an organism or community that the file does not name. It holds 5 reactions and 5 genes.

1. diphosphate:D-fructose-6-phosphate 1-phosphotransferase (rxn00551_c0), EC 2.7.1.90
   PPi + D-fructose-6-phosphate => Phosphate + H+ + D-fructose-1,6-bisphosphate  (cytosol)
   Genes: sequence_2_288410_287262 or sequence_4_134062_132947
   KEGG R00764; MetaNetX MNXR106672

2. D-glyceraldehyde-3-phosphate aldose-ketose-isomerase (rxn00747_c0), EC 5.3.1.1
   Glyceraldehyde3-phosphate <=> Glycerone-phosphate  (cytosol)
   Genes: sequence_1_44019_44756
   KEGG R01015; MetaNetX MNXR104918

3. D-Glyceraldehyde-3-phosphate:NAD+ oxidoreductase(phosphorylating) (rxn00781_c0), EC 1.2.1.12
   Phosphate + NAD + Glyceraldehyde3-phosphate <=> H+ + NADH + 1,3-Bisphospho-D-glycerate  (cytosol)
   Genes: sequence_3_48655_49680
   KEGG R01061; MetaNetX MNXR100040

4. ATP:3-phospho-D-glycerate 1-phosphotransferase (rxn01100_c0), EC 2.7.2.3
   ATP + 3-Phosphoglycerate <=> ADP + 1,3-Bisphospho-D-glycerate  (cytosol)
   Genes: sequence_1_42862_43800
   KEGG R01512; MetaNetX MNXR102538

5. diphosphate:beta-D-fructose-6-phosphate 1-phosphotransferase (rxn15298_c0), EC 2.7.1.90
   PPi + 6-O-phosphonato-beta-D-fructofuranose => Phosphate + H+ + 1,6-di-O-phosphonato-beta-D-fructofuranose  (cytosol)
   Genes: sequence_2_288410_287262 or sequence_4_134062_132947